Cardiolipin Biosynthesis CL(15:0/a-17:0/i-17:0/i-17:0) (SMP0222745)

Organism: Homo sapiens
Category: Metabolite Pathway / Metabolic

Reactions among these elements
1. Dihydroxyacetone phosphate + NADH => Glycerol 3-phosphate + NAD; catalyst: Glycerol-3-phosphate dehydrogenase [NAD(+)], cytoplasmic (GPD1)
2. CDP-DG(15:0/15:0) + Glycerol 3-phosphate => PGP(15:0/15:0) + Cytidine monophosphate; catalyst: CDP-diacylglycerol--glycerol-3-phosphate 3-phosphatidyltransferase, mitochondrial

Proteins
Glycerol-3-phosphate dehydrogenase [NAD(+)], cytoplasmic (GPD1, P21695); 1-Acyl-sn-glycerol-3-phosphate acyltransferase epsilon (AGPAT5, Q9NUQ2); Phosphatidate cytidylyltransferase 2 (CDS2, O95674); CDP-diacylglycerol--glycerol-3-phosphate 3-phosphatidyltransferase, mitochondrial (PGS1, Q32NB8); Phosphatidylglycerophosphatase and protein-tyrosine phosphatase 1 (PTPMT1, Q8WUK0); Cardiolipin synthase (CRLS1, Q9UJA2); Glycerol-3-phosphate acyltransferase

Genes in the diagram
GPAM

Metabolites
CDP-DG(15:0/15:0); Coenzyme A; Cytidine monophosphate; Cytidine triphosphate; Dihydroxyacetone phosphate; Glycerol 3-phosphate; Hydrogen Ion; LysoPA(15:0/0:0); NAD; NADH; Oleoyl-CoA; PA(15:0/15:0); PG(16:0/16:0); PGP(15:0/15:0); Phosphate; Pyrophosphate; Tetradecanoyl-CoA ; Water

Summary
Cardiolipin (CL) is an important component of the inner mitochondrial membrane where it constitutes about 20% of the total lipid composition. It is essential for the optimal function of numerous enzymes that are involved in mitochondrial energy metabolism (Wikipedia). Cardiolipin biosynthesis occurs mainly in the mitochondria, but there also exists an alternative synthesis route for CDP-diacylglycerol that takes place in the endoplasmic reticulum. This second route may supplement this pathway. All membrane-localized enzymes are coloured dark green in the image. First, dihydroxyacetone phosphate (or glycerone phosphate) from glycolysis is used by the cytosolic enzyme glycerol-3-phosphate dehydrogenase [NAD(+)] to synthesize sn-glycerol 3-phosphate. Second, the mitochondrial outer membrane enzyme glycerol-3-phosphate acyltransferase esterifies an acyl-group to the sn-1 position of sn-glycerol 3-phosphate to form 1-acyl-sn-glycerol 3-phosphate (lysophosphatidic acid or LPA). Third, the enzyme 1-acyl-sn-glycerol-3-phosphate acyltransferase converts LPA into phosphatidic acid (PA or 1,2-diacyl-sn-glycerol 3-phosphate) by esterifying an acyl-group to the sn-2 position of the glycerol backbone. PA is then transferred to the inner mitochondrial membrane to continue cardiolipin synthesis. Fourth, magnesium-dependent phosphatidate cytidylyltransferase catalyzes the conversion of PA into CDP-diacylglycerol. Fifth, CDP-diacylglycerol--glycerol-3-phosphate 3-phosphatidyltransferase synthesizes phosphatidylglycerophosphate (PGP). Sixth, phosphatidylglycerophosphatase and protein-tyrosine phosphatase dephosphorylates PGP to form phosphatidylglycerol (PG). Last, cardiolipin synthase catalyzes the synthesis of cardiolipin by transferring a phosphatidyl group from a second CDP-diacylglycerol to PG. It requires a divalent metal cation cofactor.

References
PMID 16678169, PMID 21173190, PMID 22409430, PMID 16460752, PMID 24549054, PMID 7772607, PMID 14702039, PMID 17974005